N-glycan metabolism in Homo sapiens
Subsystem of MDMAMB_231 (SysBioChalmers/EnzymeConstrained_humanModels), a genome-scale metabolic model of Homo sapiens. It holds 67 reactions and 62 genes.

reaction | equation | compartment | EC | gene rule | PMID
(2E, 6E)-Farnesyl Diphosphate Synthase | PPi + trans,trans,cis-geranyl-geranyl-pp <-> dimethylallyl-PP + farnesyl-PP | cytosol | 2.5.1.10 | GGPS1 or FDPS | 9741684, 9054372
HMR_7254 | 16 isopentenyl-pPP + trans,trans,cis-geranyl-geranyl-pp -> dehydrodolichol-diphosphate + 16 PPi | cytosol | 2.5.1.87 | DHDDS | -
HMR_7263 | CTP + dolichol -> CDP + dolichyl-phosphate + H+ | cytosol | 2.7.1.108 | DOLK | -
HMR_7264 | dolichyl-phosphate + UDP-N-acetylglucosamine -> N-acetyl-D-glucosaminyldiphosphodolichol + UMP | cytosol | 2.7.8.15 | DPAGT1 | -
HMR_7265 | N-acetyl-D-glucosaminyldiphosphodolichol + UDP-N-acetylglucosamine -> H+ + N,N-chitobiosyldiphosphodolichol + UDP | cytosol | 2.4.1.141 | ALG13 or ALG14 | -
HMR_7266 | GDP-mannose + N,N-chitobiosyldiphosphodolichol -> beta-D-mannosyldiacetylchitobiosyldiphosphodolichol + GDP + H+ | cytosol | 2.4.1.142 | ALG1 | -
HMR_7267 | beta-D-mannosyldiacetylchitobiosyldiphosphodolichol + GDP-mannose -> alpha-D-mannosyl-beta-D-mannosyl-diacetylchitobiosyldiphosphodolichol + GDP + H+ | cytosol | 2.4.1.132 | ALG2 | -
HMR_7268 | alpha-D-mannosyl-beta-D-mannosyl-diacetylchitobiosyldiphosphodolichol + GDP-mannose -> G00005 + GDP + H+ | cytosol | 2.4.1.257 | ALG2 | -
HMR_7269 | G00005 + GDP-mannose -> G10526 + GDP + H+ | cytosol | 2.4.1.131 | ALG11 | -
HMR_7270 | G10526 + GDP-mannose -> G00006 + GDP + H+ | cytosol | 2.4.1.131 | ALG11 | -
HMR_7271 | dolichyl-phosphate + GDP-mannose -> dolichyl-phosphate-D-mannose + GDP | cytosol | 2.4.1.83 | (DPM1 and DPM2 and DPM3) or ALG12 | -
UDPglucose:Dolichyl-Phosphate Beta-D-Glucosyltransferase (Liver) | dolichyl-phosphate + UDP-glucose -> UDP + dolichyl-D-glucosyl-phosphate | cytosol | 2.4.1.117 | ALG5 | 8280060
Dolichyl Beta-D-Glucosyl Phosphate Flippase (Liver) | dolichyl-D-glucosyl-phosphate [cytosol] -> dolichyl-D-glucosyl-phosphate [endoplasmic reticulum] | several | - | - | 12137737
HMR_7279 | dolichyl-D-glucosyl-phosphate + G00007 -> dolichyl-phosphate + G10598 + H+ | endoplasmic reticulum | 2.4.1.267 | ALG6 | -
HMR_7261 | dolichyl-phosphate + H2O -> dolichol + Pi | endoplasmic reticulum | 2.4.1.256 | ALG10 | -
UDPglucose:Dolichyl-Phosphate Beta-D-Glucosyltransferase | dolichyl-phosphate + UDP-glucose -> dolichyl-D-glucosyl-phosphate + UDP | endoplasmic reticulum | 2.4.1.117 | ALG5 | -
HMR_7280 | dolichyl-D-glucosyl-phosphate + G10598 -> dolichyl-phosphate + G10599 + H+ | endoplasmic reticulum | 2.4.1.265 | ALG8 | -
HMR_7281 | dolichyl-D-glucosyl-phosphate + G10599 -> (Glc)3 (GlcNAc)2 (Man)9 (PP-Dol)1 + dolichyl-phosphate + H+ | endoplasmic reticulum | 2.4.1.256 | ALG10 or ALG8 or ALG10B | -
HMR_7285 | (Glc)3 (GlcNAc)2 (Man)9 (PP-Dol)1 + [protein]-L-asparagine -> (alpha-D-Glucosyl)3-(alpha-D-mannosyl)8-beta-D-mannosyl-diacetylchitobiosyl-L-asparagine (protein) + dolichyl-diphosphate + H+ | endoplasmic reticulum | 2.4.99.18 | (RPN2 and DAD1 and STT3A and RPN1 and DDOST) or (TUSC3 and RPN2 and DAD1 and STT3B and RPN1 and DDOST) | -
HMR_7286 | (alpha-D-Glucosyl)3-(alpha-D-mannosyl)8-beta-D-mannosyl-diacetylchitobiosyl-L-asparagine (protein) + H2O -> (alpha-D-Glucosyl)2-(alpha-D-mannosyl)8-beta-D-mannosyl-diacetylchitobiosyl-L-asparagine (protein) + glucose | endoplasmic reticulum | 3.2.1.106 | MOGS | -
HMR_7287 | (alpha-D-Glucosyl)2-(alpha-D-mannosyl)8-beta-D-mannosyl-diacetylchitobiosyl-L-asparagine (protein) + H2O -> (alpha-D-Glucosyl)-(alpha-D-mannosyl)8-beta-D-mannosyl-diacetylchitobiosyl-L-asparagine (protein) + glucose | endoplasmic reticulum | 3.2.1.84 | GANAB | -
HMR_7288 | (alpha-D-Glucosyl)-(alpha-D-mannosyl)8-beta-D-mannosyl-diacetylchitobiosyl-L-asparagine (protein) + H2O -> glucosyl-(alpha-D-mannosyl)7-beta-D-mannosyl-diacetylchitobiosyl-L-asparagine, isoform C (protein) + mannose | endoplasmic reticulum | - | - | -
HMR_7291 | glucosyl-(alpha-D-mannosyl)7-beta-D-mannosyl-diacetylchitobiosyl-L-asparagine, isoform C (protein) + H2O -> glucosyl-(alpha-D-mannosyl)6-beta-D-mannosyl-diacetylchitobiosyl-L-asparagine (protein) + mannose | endoplasmic reticulum | 3.2.1.113 | MAN1A1 or MAN1B1 or MAN1A2 | -
HMR_7289 | (alpha-D-Glucosyl)-(alpha-D-mannosyl)8-beta-D-mannosyl-diacetylchitobiosyl-L-asparagine (protein) + H2O -> glucosyl-(alpha-D-mannosyl)7-beta-D-mannosyl-diacetylchitobiosyl-L-asparagine, isoform B (protein) + mannose | endoplasmic reticulum | 3.2.1.113 | MAN1A1 or MAN1B1 or MAN1A2 | -
HMR_7290 | (alpha-D-Glucosyl)-(alpha-D-mannosyl)8-beta-D-mannosyl-diacetylchitobiosyl-L-asparagine (protein) + H2O -> (alpha-D-mannosyl)8-beta-D-mannosyl-diacetylchitobiosyl-L-asparagine (protein) + glucose | endoplasmic reticulum | - | - | -
HMR_7293 | (alpha-D-mannosyl)8-beta-D-mannosyl-diacetylchitobiosyl-L-asparagine (protein) + H2O -> (alpha-D-mannosyl)7-beta-D-mannosyl-diacetylchitobiosyl-L-asparagine, isoform B (protein) + mannose | endoplasmic reticulum | 3.2.1.113 | MAN1A1 or MAN1B1 or MAN1A2 | -
HMR_8691 | dolichyl-diphosphate + H2O -> dolichyl-phosphate + H+ + Pi | endoplasmic reticulum | - | DOLPP1 | -
HMR_7274 | dolichyl-phosphate-D-mannose + G00006 -> dolichyl-phosphate + G10595 + H+ | endoplasmic reticulum | 2.4.1.258 | ALG3 | -
HMR_7275 | dolichyl-phosphate-D-mannose + G10595 -> dolichyl-phosphate + G10596 + H+ | endoplasmic reticulum | 2.4.1.259 | (DPM1 and DPM2 and DPM3) or ALG9 | -
HMR_7276 | dolichyl-phosphate-D-mannose + G10596 -> dolichyl-phosphate + G10597 + H+ | endoplasmic reticulum | 2.4.1.260 | ALG12 or ALG3 | -
HMR_7277 | dolichyl-phosphate-D-mannose + G10597 -> dolichyl-phosphate + G00007 + H+ | endoplasmic reticulum | 2.4.1.261 | ALG9 | -
HMR_7308 | (alpha-D-mannosyl)8-beta-D-mannosyl-diacetylchitobiosyl-L-asparagine (protein) + H2O -> (alpha-D-mannosyl)7-beta-D-mannosyl-diacetylchitobiosyl-L-asparagine, isoform A (protein) + mannose | Golgi apparatus | 3.2.1.113 | MAN1A1 or MAN1B1 or MAN1A2 | -
HMR_7310 | (alpha-D-mannosyl)7-beta-D-mannosyl-diacetylchitobiosyl-L-asparagine, isoform A (protein) + H2O -> (alpha-D-mannosyl)6-beta-D-mannosyl-diacetylchitobiosyl-L-asparagine (protein) (A) + mannose | Golgi apparatus | 3.2.1.113 | MAN1A1 or MAN1B1 or MAN1A2 | -
HMR_7315 | (alpha-D-mannosyl)6-beta-D-mannosyl-diacetylchitobiosyl-L-asparagine (protein) (A) + H2O -> (alpha-D-mannosyl)5-beta-D-mannosyl-diacetylchitobiosyl-L-asparagine (protein) (C) + mannose | Golgi apparatus | 3.2.1.113 | MAN1A1 or MAN1B1 or MAN1A2 | -
HMR_7320 | (alpha-D-mannosyl)5-beta-D-mannosyl-diacetylchitobiosyl-L-asparagine (protein) (C) + H2O -> (alpha-D-mannosyl)4-beta-D-mannosyl-diacetylchitobiosyl-L-asparagine (protein) + mannose | Golgi apparatus | 3.2.1.113 | MAN1A1 or MAN1B1 or MAN1A2 | -
HMR_7323 | (alpha-D-mannosyl)4-beta-D-mannosyl-diacetylchitobiosyl-L-asparagine (protein) + UDP-N-acetylglucosamine -> H+ + nm4masn + UDP | Golgi apparatus | 2.4.1.101 | MGAT1 | -
HMR_7324 | 2 H2O + nm4masn -> 2 mannose + nm2masn | Golgi apparatus | 3.2.1.114 | MAN2A1 or MAN2A2 | -
HMR_7325 | nm2masn + UDP-N-acetylglucosamine -> H+ + n2m2masn + UDP | Golgi apparatus | 2.4.1.143 | MGAT2 | -
HMR_7327 | n2m2masn + UDP-N-acetylglucosamine -> G00020 + H+ + UDP | Golgi apparatus | 2.4.1.145 | MGAT4A or MGAT4B | -
HMR 7328 | G00020 + UDP-N-acetylglucosamine -> G00021 + H+ + UDP | Golgi apparatus | 2.4.1.155 | MGAT5 | -
HMR_7332 | GDP-L-fucose + n2m2masn -> fn2m2masn + GDP + H+ | Golgi apparatus | 2.4.1.68 | FUT8 | -
HMR_7333 | fn2m2masn + 2 UDP-galactose -> 2 H+ + l2fn2m2masn + 2 UDP | Golgi apparatus | 2.4.1.38 | B4GALT1 or B4GALT2 or B4GALT5 or B4GALT3 | -
HMR_8693 | n2m2masn + UDP-N-acetylglucosamine -> H+ + n3m2masn + UDP | Golgi apparatus | 2.4.1.145 | MGAT4A or MGAT4B | -
HMR_8694 | n3m2masn + UDP-N-acetylglucosamine -> H+ + n4m2masn + UDP | Golgi apparatus | 2.4.1.155 | MGAT5 | -
HMR_7313 | (alpha-D-mannosyl)7-beta-D-mannosyl-diacetylchitobiosyl-L-asparagine, isoform A (protein) + H2O -> (alpha-D-mannosyl)6-beta-D-mannosyl-diacetylchitobiosyl-L-asparagine (protein) (C) + mannose | Golgi apparatus | 3.2.1.113 | MAN1A1 or MAN1B1 or MAN1A2 | -
HMR_7319 | (alpha-D-mannosyl)6-beta-D-mannosyl-diacetylchitobiosyl-L-asparagine (protein) (C) + H2O -> (alpha-D-mannosyl)5-beta-D-mannosyl-diacetylchitobiosyl-L-asparagine (protein) (C) + mannose | Golgi apparatus | 3.2.1.113 | MAN1A1 or MAN1B1 or MAN1A2 | -
HMR_7309 | (alpha-D-mannosyl)8-beta-D-mannosyl-diacetylchitobiosyl-L-asparagine (protein) + H2O -> (alpha-D-mannosyl)7-beta-D-mannosyl-diacetylchitobiosyl-L-asparagine, isoform C (protein) + mannose | Golgi apparatus | 3.2.1.113 | MAN1A1 or MAN1B1 or MAN1A2 | -
HMR_7314 | (alpha-D-mannosyl)7-beta-D-mannosyl-diacetylchitobiosyl-L-asparagine, isoform C (protein) + H2O -> (alpha-D-mannosyl)6-beta-D-mannosyl-diacetylchitobiosyl-L-asparagine (protein) (C) + mannose | Golgi apparatus | 3.2.1.113 | MAN1A1 or MAN1B1 or MAN1A2 | -
HMR_7311 | (alpha-D-mannosyl)7-beta-D-mannosyl-diacetylchitobiosyl-L-asparagine, isoform B (protein) + H2O -> (alpha-D-mannosyl)6-beta-D-mannosyl-diacetylchitobiosyl-L-asparagine (protein) (B1) + mannose | Golgi apparatus | 3.2.1.113 | MAN1A1 or MAN1B1 or MAN1A2 | -
HMR_7316 | (alpha-D-mannosyl)6-beta-D-mannosyl-diacetylchitobiosyl-L-asparagine (protein) (B1) + H2O -> (alpha-D-mannosyl)5-beta-D-mannosyl-diacetylchitobiosyl-L-asparagine (protein) (B1) + mannose | Golgi apparatus | 3.2.1.113 | MAN1A1 or MAN1B1 or MAN1A2 | -
HMR_7321 | (alpha-D-mannosyl)5-beta-D-mannosyl-diacetylchitobiosyl-L-asparagine (protein) (B1) + H2O -> (alpha-D-mannosyl)4-beta-D-mannosyl-diacetylchitobiosyl-L-asparagine (protein) + mannose | Golgi apparatus | 3.2.1.113 | MAN1A1 or MAN1B1 or MAN1A2 | -
HMR_7312 | (alpha-D-mannosyl)7-beta-D-mannosyl-diacetylchitobiosyl-L-asparagine, isoform B (protein) + H2O -> (alpha-D-mannosyl)6-beta-D-mannosyl-diacetylchitobiosyl-L-asparagine (protein) (B2) + mannose | Golgi apparatus | 3.2.1.113 | MAN1A1 or MAN1B1 or MAN1A2 | -
HMR_7317 | (alpha-D-mannosyl)6-beta-D-mannosyl-diacetylchitobiosyl-L-asparagine (protein) (B2) + H2O -> (alpha-D-mannosyl)5-beta-D-mannosyl-diacetylchitobiosyl-L-asparagine (protein) (B1) + mannose | Golgi apparatus | 3.2.1.113 | MAN1A1 or MAN1B1 or MAN1A2 | -
HMR_7318 | (alpha-D-mannosyl)6-beta-D-mannosyl-diacetylchitobiosyl-L-asparagine (protein) (B2) + H2O -> (alpha-D-mannosyl)5-beta-D-mannosyl-diacetylchitobiosyl-L-asparagine (protein) (B2) + mannose | Golgi apparatus | 3.2.1.113 | MAN1A1 or MAN1B1 or MAN1A2 | -
HMR_7322 | (alpha-D-mannosyl)5-beta-D-mannosyl-diacetylchitobiosyl-L-asparagine (protein) (B2) + H2O -> (alpha-D-mannosyl)4-beta-D-mannosyl-diacetylchitobiosyl-L-asparagine (protein) + mannose | Golgi apparatus | 3.2.1.113 | MAN1A1 or MAN1B1 or MAN1A2 | -
HMR_7580 | H2O + PA6 -> 6-deoxy-L-galactose + de-Fuc form of PA6 | extracellular | 3.2.1.51 | FUCA2 or FUCA1 | -
HMR_7582 | H2O + PA6 -> 6-deoxy-L-galactose + de-Fuc form of PA6 | lysosome | 3.2.1.51 | FUCA2 or FUCA1 | -
HMR_7574 | de-Fuc form of PA6 + H2O -> [protein]-L-asparagine + de-Fuc form of PA6 (wo peptide linkage) | lysosome | 3.5.1.26 | AGA | -
HMR_7575 | de-Fuc form of PA6 (wo peptide linkage) + H2O -> de-Fuc, GlcNAc removed PA6 (wo peptide linkage) + N-acetylglucosamine | lysosome | 3.2.1.96 | ENGASE | -
HMR_7576 | de-Fuc, GlcNAc removed PA6 (wo peptide linkage) + 2 H2O -> l2n2m2mn + 2 N-acetylneuraminate | lysosome | 3.4.16.5, 3.2.1.18, 3.2.1.23 | CTSA or NEU3 or GLB1 or NEU1 | -
HMR_7577 | 2 H2O + l2n2m2mn -> 2 galactose + n2m2mn | lysosome | 3.1.6.4, 3.2.1.18, 3.2.1.23, 3.4.16.5 | CTSA and GALNS and GLB1 and NEU1 | -
HMR_7578 | 2 H2O + n2m2mn -> (alpha-D-mannosyl)2-beta-D-mannosyl-N-acetylglucosamine + 2 N-acetylglucosamine | lysosome | 3.2.1.52 | HEXB or HEXD or HEXA | -
HMR_7428 | (alpha-D-mannosyl)2-beta-D-mannosyl-N-acetylglucosamine + 2 H2O -> beta-1,4-mannose-N-acetylglucosamine + 2 mannose | lysosome | 3.2.1.24 | MAN2B2 or MAN2B1 or MAN2C1 | -
HMR_7429 | beta-1,4-mannose-N-acetylglucosamine + H2O -> mannose + N-acetylglucosamine | lysosome | 3.2.1.25 | MANBA | -
HMR_7585 | H2O + n2m2nmasn -> [protein]-L-asparagine + n2m2nm | lysosome | 3.5.1.26 | AGA | -
HMR_7586 | H2O + n2m2nm -> n2m2nmn + N-acetylglucosamine | lysosome | - | ENGASE | -
HMR_7587 | 3 H2O + n2m2nmn -> (alpha-D-mannosyl)2-beta-D-mannosyl-N-acetylglucosamine + 3 N-acetylglucosamine | lysosome | 3.2.1.52 | HEXB or HEXD or HEXA | -

Genes: GGPS1, FDPS, DHDDS, ALG10, DOLK, DPAGT1, ALG13, ALG14, ALG1, ALG2, ALG11, DPM1, DPM2, DPM3, ALG12, ALG3, ALG9, ALG5, ALG6, ALG8, ALG10B, RPN2, DAD1, STT3A, RPN1, DDOST, TUSC3, STT3B, MOGS, GANAB, MAN1A1, MAN1B1, MAN1A2, MGAT1, MAN2A1, MAN2A2, MGAT2, MGAT4A, MGAT4B, MGAT5, FUT8, B4GALT1, B4GALT2, B4GALT5, B4GALT3, MAN2B2, MAN2B1, MAN2C1, MANBA, AGA, ENGASE, CTSA, NEU3, GLB1, NEU1, GALNS, HEXB, HEXD, HEXA, FUCA2, FUCA1, DOLPP1